Pentose and glucuronate interconversions in Bacteroidales bacterium UBA4298
Subsystem of 1950563.0 (lanl/friendlyNets), a genome-scale metabolic model of Bacteroidales bacterium UBA4298. It holds 13 reactions and 12 genes.
The model file names no subsystems; reactions are grouped by the subsystem or pathway that their identifiers have in BiGG, VMH, KEGG or MetaCyc, so a group may be only a fragment of its pathway.

reaction | equation | compartment | EC | gene rule | PMID
rxn00211_c0: UDP-glucose:NAD+ 6-oxidoreductase | UDP-glucose + H2O + 2 NAD ⇌ UDPglucuronate + 2 NADH + 3 H+ | cytosol | 1.1.1.22 | MDA3822445.1 or MDA3821764.1 | -
rxn01114_c0: ATP:D-ribulose 5-phosphotransferase | D-Ribulose + ATP → ADP + H+ + D-Ribulose5-phosphate | cytosol | 2.7.1.16, 2.7.1.47 | MDA3823622.1 | -
rxn03043_c0: 5-Dehydro-4-deoxy-D-glucuronate ketol-isomerase | 5-Dehydro-4-deoxy-D-glucuronate ⇌ 2,5-Diketo-3-deoxy-D-gluconate | cytosol | 5.3.1.17 | MDA3823512.1 | -
rxn01124_c0: 2-Dehydro-3-deoxy-D-gluconate:NAD+ 5-oxidoreductase | 2-keto-3-deoxygluconate + NAD ⇌ NADH + H+ + 2,5-Diketo-3-deoxy-D-gluconate | cytosol | 1.1.1.125, 1.1.1.127 | MDA3824285.1 | -
rxn01292_c0: L-Arabinose aldose-ketose-isomerase | L-Arabinose ⇌ L-Ribulose | cytosol | 5.3.1.4 | MDA3823620.1 | -
rxn01763_c0: ATP:L-ribulose 5-phosphotransferase | ATP + L-Ribulose → ADP + H+ + L-ribulose-5-phosphate | cytosol | 2.7.1.16 | MDA3823622.1 | -
rxn04082_c0: L-ribulose-5-phosphate 4-epimerase | L-ribulose-5-phosphate ⇌ D-Xylulose5-phosphate | cytosol | 5.1.3.4 | MDA3823621.1 | -
rxn01457_c0: D-Galacturonate aldose-ketose-isomerase | D-Galacturonate ⇌ D-Tagaturonate | cytosol | 5.3.1.12 | MDA3822598.1 | -
rxn15293_c0: D-Galacturonate aldose-ketose-isomerase | galacturonate ⇌ D-Tagaturonate | cytosol | 5.3.1.12 | MDA3822598.1 | -
rxn01390_c0: ATP:L-xylulose 1-phosphotransferase | L-Lyxulose + ATP → L-Xylulose 1-phosphate + ADP + H+ | cytosol | 2.7.1.5 | MDA3823404.1 | -
rxn01775_c0: D-Mannonate:NAD+ 5-oxidoreductase | D-Mannonate + NAD ⇌ D-Fructuronate + NADH + H+ | cytosol | 1.1.1.57 | MDA3822601.1 or MDA3823148.1 | -
rxn01080_c0: D-glucuronate aldose-ketose-isomerase | Glucuronate ⇌ D-Fructuronate | cytosol | 5.3.1.12 | MDA3822598.1 | -
rxn01394_c0: L-lyxose aldose-ketose-isomerase | L-Lyxulose ⇌ L-Lyxose | cytosol | 5.3.1.- | MDA3823335.1 | -

Genes: MDA3822445.1, MDA3821764.1, MDA3823621.1, MDA3823622.1, MDA3823512.1, MDA3823620.1, MDA3824285.1, MDA3822598.1, MDA3823404.1, MDA3822601.1, MDA3823148.1, MDA3823335.1